EMBL GEMs Mameliella alba CGMCC 1 7290: Methionine Metabolism
Organism: Mameliella alba CGMCC 1 7290
15 reactions and 16 genes.
The model file names no subsystems; reactions are grouped by the subsystem or pathway that their identifiers have in BiGG, VMH, KEGG or MetaCyc, so a group may be only a fragment of its pathway.

1. Homoserine O trans acetylase, EC 2.3.1.31
   Acetyl-CoA + L-Homoserine <-> CoA + O Acetyl L homoserine  (cytosol)
   Genes: WP_074620523.1 or WP_074621434.1

2. O acetylhomoserine  thiol  lyase, EC 2.5.1.49
   Hydrogen sulfide + O Acetyl L homoserine -> Acetate + H+ + L-Homocysteine  (cytosol)
   Genes: WP_074621434.1

3. Adenosylhomocysteinase, EC 3.3.1.1
   S-Adenosyl-L-homocysteine + H2O <-> Adenosine + L-Homocysteine  (cytosol)
   Genes: WP_074623688.1

4. Homocysteine S-methyltransferase, EC 2.1.1.10
   S-Adenosyl-L-methionine + L-Homocysteine -> S-Adenosyl-L-homocysteine + H+ + L-Methionine  (cytosol)
   Genes: WP_074621130.1

5. Methionine adenosyltransferase, EC 2.5.1.6
   ATP + H2O + L-Methionine -> S-Adenosyl-L-methionine + Phosphate + Diphosphate  (cytosol)
   Genes: WP_043145042.1 or WP_074623687.1

6. Methionine g lyase, EC 4.4.1.11
   H2O + L-Methionine -> 2-Oxobutanoate + Ammonium + Methanethiol  (cytosol)
   Genes: WP_074620563.1

7. Methionine oxidation (spontaneous)
   Hydrogen peroxide + L-Methionine -> H2O + L-Methionine Sulfoxide  (cytosol)
   Genes: none (spontaneous)

8. L-methionine-S-oxide reductase, EC 1.8.4.14
   L-Methionine Sulfoxide + Reduced thioredoxin -> H2O + L-Methionine + Oxidized thioredoxin  (cytosol)
   Genes: WP_043141546.1 or WP_069209387.1

9. Methionine oxidation 2 (spontaneous)
   Hydrogen peroxide + L-Methionine -> H2O + L-methionine-R-sulfoxide  (cytosol)
   Genes: none (spontaneous)

10. L-methionine-R-sulfoxide reductase, EC 1.8.4.14
   L-methionine-R-sulfoxide + Reduced thioredoxin -> H2O + L-Methionine + Oxidized thioredoxin  (cytosol)
   Genes: WP_069209387.1 or (WP_043142727.1 and WP_069208549.1) or (WP_069208549.1 and WP_074623110.1)

11. Methionine synthase, EC 2.1.1.13
   5-Methyltetrahydrofolate + L-Homocysteine -> H+ + L-Methionine + 5,6,7,8-Tetrahydrofolate  (cytosol)
   Genes: WP_043139807.1 or WP_074620642.1 or WP_074621553.1

12. Homoserine O-succinyltransferase, EC 2.3.1.46
   L-Homoserine + Succinyl-CoA -> CoA + O-Succinyl-L-homoserine  (cytosol)
   Genes: WP_074620523.1

13. O-succinylhomoserine lyase (L-cysteine), EC 2.5.1.48
   L-Cysteine + O-Succinyl-L-homoserine -> L-Cystathionine + H+ + Succinate  (cytosol)
   Genes: WP_074621434.1

14. Cystathionine b-lyase, EC 4.4.1.8
   L-Cystathionine + H2O -> L-Homocysteine + Ammonium + Pyruvate  (cytosol)
   Genes: WP_074620563.1 or WP_074621434.1 or WP_074622340.1

15. O-succinylhomoserine lyase (H2S), EC 2.5.1.48
   Hydrogen sulfide + O-Succinyl-L-homoserine -> H+ + L-Homocysteine + Succinate  (cytosol)
   Genes: WP_074621434.1